Two-component system - Polaribacter sp. MED152
KEGG pathway pom02020
Organism: Polaribacter sp. MED152 (Prokaryotes > Bacteria > Bacteroidota > Polaribacter)
The steps and any description are KEGG's general ones. This genome's genes are matched to them by orthology.
Class: Environmental Information Processing > Signal transduction

[Interactions and regulation (reference wiring, genes placed by orthology)]
  Orthophosphate is linked to MED152_10650 [phoR]/MED152_00650 [phoR] (relation type not given).
  MED152_10650 [phoR]/MED152_00650 [phoR] activates MED152_10655 [phoB1] by phosphorylation.
  MED152_10655 [phoB1] induces expression of phoD.

[Genes]
  MED152_10650: two-component system sensor histidine kinase [K07636; EC 2.7.13.3]
  MED152_00650: two-component system sensor histidine kinase [K07636; EC 2.7.13.3]
  MED152_10655: two-component system response regulator [K07658]
  phoD (MED152_01360): alkaline phosphatase D precursor [K01113; EC 3.1.3.1]
  MED152_13439: trypsin-like serine protease [K04771; EC 3.4.21.107]
  MED152_00115: efflux transporter, RND family, MFP subunit [K07798]
  MED152_00145: putative copper/silver resistance-related permease [K07787]
  ctaA (MED152_06660): cytochrome oxidase assembly protein [K02259; EC 1.17.99.9]
  dnaA (MED152_13404): chromosomal replication initiator protein DnaA [K02313]
  vanX (MED152_03330): D-ala-D-ala dipeptidase [K08641; EC 3.4.13.22]
  MED152_10040: two-component system sensor histidine kinase [K13532; EC 2.7.13.3]
  glnB (MED152_05805): nitrogen regulatory protein P-II [K04751]
  glnN (MED152_05920): glutamine synthetase [K01915; EC 6.3.1.2]
  glnII (MED152_05925): glutamine synthetase II [K01915; EC 6.3.1.2]
  MED152_04775: acetyl-CoA acetyltransferase [K00626; EC 2.3.1.9]
  MED152_10935: RNA polymerase sigma-54 factor [K03092]
  MED152_04250: two-component system sensor histidine kinase [K13924; EC 2.1.1.80, 3.1.1.61]
  glsA (MED152_06390): glutaminase [K01425; EC 3.5.1.2]
  MED152_03190: cytochrome cbb3 oxidase subunit I/III [K15862; EC 7.1.1.9]
  MED152_03185: hypothetical protein [K00407]
  MED152_03180: cytochrome c [K00406]
  MED152_06740: outer membrane efflux protein [K12340]
  MED152_10535: outer membrane efflux protein [K12340]
  wza (MED152_05600): polysaccharide biosynthesis/export protein [K01991]
  ptpA (MED152_13409): low molecular weight phosphotyrosine protein phosphatase [K25307; EC 3.1.3.48]
  MED152_05595: chain length determinant protein [K16692; EC 2.7.10.3]
  MED152_05000: UDP-N-acetylglucosamine 2-epimerase [K01791; EC 5.1.3.14]
